A KEGG organism pathway
Organism: Pectobacterium parmentieri SCC3193 (Prokaryotes > Bacteria > Enterobacteria > Pectobacterium)
Derived from the reference map by orthology, which does not show that the pathway is active here.

## Reaction sequence 1
1. L-Glutamate => L-Glutamyl-tRNA(Glu). tRNA(Glu) + L-Glutamate + ATP <=> L-Glutamyl-tRNA(Glu) + Diphosphate + AMP (R05578, EC 6.1.1.17). Catalysed by glutamyl-tRNA synthetase: W5S_1099.
2. L-Glutamyl-tRNA(Glu) => (S)-4-Amino-5-oxopentanoate. L-Glutamyl-tRNA(Glu) + NADPH + H+ <=> (S)-4-Amino-5-oxopentanoate + tRNA(Glu) + NADP+ (R04109, EC 1.2.1.70). Catalysed by glutamyl-tRNA reductase: W5S_2388.
3. (S)-4-Amino-5-oxopentanoate => 5-Aminolevulinate. 5-Aminolevulinate <=> (S)-4-Amino-5-oxopentanoate (R02272, EC 5.4.3.8). Catalysed by glutamate-1-semialdehyde 2,1-aminomutase: W5S_1079.
4. 5-Aminolevulinate => Porphobilinogen. 2 5-Aminolevulinate <=> Porphobilinogen + 2 H2O (R00036, EC 4.2.1.24). Catalysed by porphobilinogen synthase: W5S_4409.
5. Porphobilinogen => Hydroxymethylbilane. 4 Porphobilinogen + H2O <=> Hydroxymethylbilane + 4 Ammonia (R00084, EC 2.5.1.61). Catalysed by hydroxymethylbilane synthase: W5S_4329.
6. Hydroxymethylbilane => Uroporphyrinogen III. Hydroxymethylbilane <=> Uroporphyrinogen III + H2O (R03165, EC 4.2.1.75). Catalysed by uroporphyrinogen-III synthase: W5S_4330.
7. Uroporphyrinogen III => Coproporphyrinogen III. Uroporphyrinogen III <=> Coproporphyrinogen III + 4 CO2 (R03197, EC 4.1.1.37). Catalysed by uroporphyrinogen decarboxylase: W5S_0234.
8. Coproporphyrinogen III => Protoporphyrinogen IX. Coproporphyrinogen III + Oxygen <=> Protoporphyrinogen IX + 2 CO2 + 2 H2O (R03220, EC 1.3.3.3). Catalysed by coproporphyrinogen III oxidase: W5S_0885. Alternatively: Coproporphyrinogen III + 2 S-Adenosyl-L-methionine <=> Protoporphyrinogen IX + 2 CO2 + 2 L-Methionine + 2 5'-Deoxyadenosine (R06895, EC 1.3.98.3). Catalysed by oxygen-independent coproporphyrinogen III oxidase: W5S_4696, W5S_1396.
9. Protoporphyrinogen IX => Protoporphyrin. Protoporphyrinogen IX + 3 Quinone <=> Protoporphyrin + 3 Hydroquinone (R09489, EC 1.3.5.3). Catalysed by menaquinone-dependent protoporphyrinogen oxidase: W5S_4399.
10. Protoporphyrin => Heme. Protoporphyrin + Fe2+ <=> Heme + 2 H+ (R00310, EC 4.98.1.1). Catalysed by protoporphyrin/coproporphyrin ferrochelatase: W5S_3227.

## Reaction sequence 2
1. L-Glutamyl-tRNA(Glu) => (S)-4-Amino-5-oxopentanoate. Reaction R04109 (W5S_2388), as in step 2 of reaction sequence 1.
2. (S)-4-Amino-5-oxopentanoate => 5-Aminolevulinate. Reaction R02272 (W5S_1079), as in step 3 of reaction sequence 1.
3. 5-Aminolevulinate => Porphobilinogen. Reaction R00036 (W5S_4409), as in step 4 of reaction sequence 1.
4. Porphobilinogen => Hydroxymethylbilane. Reaction R00084 (W5S_4329), as in step 5 of reaction sequence 1.
5. Hydroxymethylbilane => Uroporphyrinogen III. Reaction R03165 (W5S_4330), as in step 6 of reaction sequence 1.
6. Uroporphyrinogen III => Precorrin 2. 2 S-Adenosyl-L-methionine + Uroporphyrinogen III <=> 2 S-Adenosyl-L-homocysteine + Precorrin 2 (R03194, EC 2.1.1.107). Catalysed by uroporphyrin-III C-methyltransferase / precorrin-2 dehydrogenase / sirohydrochlorin ferrochelatase: W5S_4206, W5S_3660; uroporphyrin-III C-methyltransferase: W5S_1429; uroporphyrin-III C-methyltransferase: W5S_4331.
7. Precorrin 2 => Sirohydrochlorin. Precorrin 2 + NAD+ <=> Sirohydrochlorin + NADH + H+ (R03947, EC 1.3.1.76). Catalysed by uroporphyrin-III C-methyltransferase / precorrin-2 dehydrogenase / sirohydrochlorin ferrochelatase: W5S_4206, W5S_3660.
8. Sirohydrochlorin => Siroheme. Siroheme + 2 H+ <=> Fe2+ + Sirohydrochlorin (R02864, EC 4.99.1.4). Catalysed by uroporphyrin-III C-methyltransferase / precorrin-2 dehydrogenase / sirohydrochlorin ferrochelatase: W5S_4206, W5S_3660.

## Further reactions
* Cob(II)yrinate a,c diamide => Adenosyl cobyrinate a,c diamide. 2 ATP + 2 Cob(II)yrinate a,c diamide + [Reduced NADPH---hemoprotein reductase] <=> 2 Triphosphate + 2 Adenosyl cobyrinate a,c diamide + [Oxidized NADPH---hemoprotein reductase] (R12184, EC 2.5.1.17). Catalysed by cob(I)alamin adenosyltransferase: W5S_2257.
* Coproporphyrin III => Fe-coproporphyrin III. Fe-coproporphyrin III + 2 H+ <=> Coproporphyrin III + Fe2+ (R11329, EC 4.99.1.9). Catalysed by protoporphyrin/coproporphyrin ferrochelatase: W5S_3227.
* Cob(I)yrinate a,c diamide => Adenosyl cobyrinate a,c diamide. Cob(I)yrinate a,c diamide + ATP <=> Adenosyl cobyrinate a,c diamide + Triphosphate (R05220, EC 2.5.1.17). Catalysed by cob(I)alamin adenosyltransferase: W5S_2257.
* Uroporphyrinogen I => Coproporphyrinogen I. Uroporphyrinogen I <=> Coproporphyrinogen I + 4 CO2 (R04972, EC 4.1.1.37). Catalysed by uroporphyrinogen decarboxylase: W5S_0234.
* Fe2+ => Fe3+. Oxygen + 4 Fe2+ + 4 H+ <=> 4 Fe3+ + 2 H2O (R00078, EC 1.16.3.1). Catalysed by bacterioferritin: W5S_4162.
* Heme => Heme O. Heme + H2O + trans,trans-Farnesyl diphosphate <=> Heme O + Diphosphate (R07411, EC 2.5.1.141). Catalysed by heme o synthase: W5S_3270.
* Cob(I)alamin => Cobamide coenzyme. ATP + Cob(I)alamin <=> Triphosphate + Cobamide coenzyme (R01492, EC 2.5.1.17). Catalysed by cob(I)alamin adenosyltransferase: W5S_2257.
* Cobinamide => Adenosyl cobinamide. ATP + Cobinamide <=> Triphosphate + Adenosyl cobinamide (R07268, EC 2.5.1.17). Catalysed by cob(I)alamin adenosyltransferase: W5S_2257.

Name of this pathway: Porphyrin metabolism - Pectobacterium parmentieri SCC3193
KEGG pathway pec00860
Class: Metabolism > Metabolism of cofactors and vitamins

Porphyrins are a group of chemical compounds with the backbone ring structure consisting of four linked pyrrole units. Metal complexes of porphyrins, as well as those of corrinoids with the one-carbon shorter ring structure, play important biological roles. They include iron-containing heme, magnesium-containing chlorophyll, nickel-containing coenzyme F430 and cobalt-containing cobamide (such as vitamin B12 coenzyme) as shown in this map.

## Modules complete in this genome
* Heme biosynthesis, plants and bacteria, glutamate => heme (M00121)
* Siroheme biosynthesis, glutamyl-tRNA => siroheme (M00846)
